Clostridium_perfringens_ATCC_13124_SEED_model (Waschina/gapseqEval), a genome-scale metabolic model of Clostridium perfringens ATCC 13124: subsystems with one or two reactions
The model file names no subsystems; reactions are grouped by the subsystem or pathway that their identifiers have in BiGG, VMH, KEGG or MetaCyc, so a group may be only a fragment of its pathway.

- NAD + (R)-1,2-Propanediol <=> NADH + H+ + D-Lactaldehyde in the cytosol_0. Propane 1 2 diol NAD plus oxidoreductase (EC 1.1.1.77), encoded by fig|195103.10.peg.1011.
Subsystem: methylglyoxal degradation VI

- S-Ribosylhomocysteine => Homocysteine + 4-5-dihydroxy-2-3-pentanedione in the cytosol_0. S ribosylhomocysteine lyase (EC 4.4.1.21), encoded by fig|195103.10.peg.158.
Subsystem: S-adenosyl-L-methionine cycle I

- D-Arabinose5-phosphate <=> D-Ribulose5-phosphate in the cytosol_0. D arabinose 5 phosphate aldose ketose isomerase (EC 5.3.1.13), encoded by fig|195103.10.peg.378 or fig|195103.10.peg.374.
Subsystem: superpathway of (Kdo)2-lipid A biosynthesis

- H2O + 2-Hydroxy-6-oxo-octa-2,4-dienoate <=> H+ + Propionate + Oxopent-4-enoate in the cytosol_0. 2-Hydroxy-6-oxo-octa-2,4-dienoate acylhydrolase (EC 3.7.1.-), encoded by fig|195103.10.peg.1382.
Subsystem: Ethylbenzene degradation

- H2O + PPi => 2 Phosphate + H+ in the cytosol_0. diphosphate phosphohydrolase (EC 3.6.1.1), encoded by fig|195103.10.peg.2172 or fig|195103.10.peg.2251.
Subsystem: (aminomethyl)phosphonate degradation

- CTP + Ciliatine <=> PPi + H+ + CMPciliatine in the cytosol_0. CTP:ethanolamine-phosphate cytidylyltransferase (EC 2.7.7.14), encoded by fig|195103.10.peg.2319.
Subsystem: Phosphonate and phosphinate metabolism

- D-Mucic acid => H2O + 5-Dehydro-4-deoxy-D-glucarate in the cytosol_0. galactarate hydro lyase 5 dehydro 4 deoxy D glucarate forming (EC 4.2.1.42), encoded by fig|195103.10.peg.462 or fig|195103.10.peg.578.
- Phosphate + H+ + GDP-L-galactose <=> GDP + L-Galactose 1-phosphate in the cytosol_0. rxn07493 (EC 2.7.7.-, 2.7.7.69), encoded by fig|195103.10.peg.20.
Subsystem: Ascorbate and aldarate metabolism

- NAD + 2-Deoxy-D-gluconate <=> NADH + H+ + 3-Dehydro-2-deoxy-D-gluconate in the cytosol_0. 2-deoxy-D-gluconate 3-dehydrogenase (EC 1.1.1.125), encoded by fig|195103.10.peg.375.
- H2O + 2-Deoxy-D-glucose 6-phosphate <=> Phosphate + H+ + 2-Deoxy-D-glucose in the cytosol_0. 2-Deoxy-D-glucose 6-phosphate phosphohydrolase (EC 3.1.3.68), encoded by fig|195103.10.peg.2761.
Subsystem: 2-deoxy-D-glucose 6-phosphate degradation

- H2O + NAD + beta-Alanopine <=> NADH + Pyruvate + H+ + beta-Alanine in the cytosol_0. N D 1 carboxyethyl beta alanine NAD plus oxidoreductase beta alanine forming (EC 1.5.1.26), encoded by fig|195103.10.peg.42.
Subsystem: pyruvate fermentation to opines

- (3S)-Citryl-CoA <=> Acetyl-CoA + Oxaloacetate + H+ in the cytosol_0. 3S citryl CoA oxaloacetate lyase acetyl CoA forming (EC 4.1.3.34), encoded by fig|195103.10.peg.1229.
Subsystem: Carbon fixation pathways in prokaryotes

- 2 Acetyl-CoA <=> CoA + Acetoacetyl-CoA in the cytosol_0. Acetyl-CoA:acetyl-CoA C-acetyltransferase (EC 2.3.1.9), encoded by fig|195103.10.peg.2388.
- NAD + 1-Alcohol <=> NADH + H+ + RCHO in the cytosol_0. primary_alcohol:NAD+ oxidoreductase (EC 1.1.1.1, 1.1.1.71), encoded by fig|195103.10.peg.430 or fig|195103.10.peg.2735.
Subsystem: Fatty Acid Degradation

- H2O + 2 H+ + Citrulline <=> CO2 + NH3 + Ornithine in the cytosol_0. L-Citrulline N5-carbamoyldihydrolase (EC 3.5.1.20), encoded by fig|195103.10.peg.678.
Subsystem: L-proline biosynthesis II (from arginine)

- UDP-N-acetyl-D-mannosamine + Undecaprenyl diphospho N-acetyl-glucosamine <=> UDP + N-Acetyl-beta-D-mannosaminyl-1,4-N-acetyl-D- glucosaminyldiphosphoundecaprenol in the cytosol_0. UDP N acetyl D mannosamine N acetyl beta D glucosaminyldiphosphoundecaprenol beta 1 4 N acetylmannosaminyltransferase (EC 2.4.1.187), encoded by fig|195103.10.peg.2069.
Subsystem: poly(ribitol phosphate) wall teichoic acid biosynthesis I (B. subtilis)

- 2 Sucrose <=> D-Glucose + 1F-beta-D-Fructosylsucrose in the cytosol_0. sucrose sucrose 1 beta D fructosyltransferase (EC 2.4.1.99), encoded by fig|195103.10.peg.1370.
Subsystem: fructan biosynthesis

- Glycerol [cytosol_0] <=> Glycerol [extracellular_0]. glycerol transport in/out via diffusion reversible, encoded by fig|195103.10.peg.2758 or fig|195103.10.peg.1128.
Subsystem: glycerol degradation I

- ATP + Dephospho-CoA <=> Adenine + 2'-(5''-triphosphoribosyl)-3'-dephospho-CoA in the cytosol_0. ATP 3 dephospho CoA 5 triphosphoribosyltransferase (EC 2.4.2.52, 2.7.8.25), encoded by fig|195103.10.peg.2390.
Subsystem: citrate lyase activation

- L-Arginine + Glyceraldehyde3-phosphate <=> Phosphate + H+ + L-N2-(2-Carboxyethyl)arginine in the cytosol_0. rxn03762 (EC 2.5.1.66), encoded by fig|195103.10.peg.2813 or fig|195103.10.peg.2378.
Subsystem: Clavulanic acid biosynthesis

- NADP + 3-Hydroxybutanoyl-CoA <=> NADPH + 2 H+ + Acetoacetyl-CoA in the cytosol_0. (S)-3-Hydroxybutanoyl-CoA:NADP+ oxidoreductase (EC 1.1.1.157, 1.1.1.36), encoded by fig|195103.10.peg.2484.
Subsystem: acetyl-CoA fermentation to butanoate II

- 2 GSH + 15(S)-HPETE <=> H2O + Oxidized glutathione + 15(S)-HETE in the cytosol_0. Glutathione: 15-HPETE oxidoreductase (EC 1.11.1.9), encoded by fig|195103.10.peg.1156 or fig|195103.10.peg.875.
- 2 GSH + 5(S)-HPETE <=> H2O + Oxidized glutathione + 5-HETE in the cytosol_0. Glutathione: 5-HPETE oxidoreductase (EC 1.11.1.9), encoded by fig|195103.10.peg.875 or fig|195103.10.peg.1156.
Subsystem: Arachidonic acid metabolism

- CMP + 2 H+ + Plasmenylethanolamine <=> CDPethanolamine + 1-Alkenyl-2-acylglycerol in the cytosol_0. rxn07261 (EC 2.7.8.1), encoded by fig|195103.10.peg.2059.
- CDPethanolamine + 1-Alkyl-2-acylglycerol <=> CMP + 2 H+ + 1-Alkyl-2-acylglycerophosphoethanolamine in the cytosol_0. CDPethanolamine 1 alkyl 2 acylglycerol ethanolaminephosphotransferase (EC 2.7.8.1), encoded by fig|195103.10.peg.2059.
Subsystem: Ether lipid metabolism

- UDP-galactose + Undecaprenylphosphate <=> UMP + alpha-D-Galactosyl-diphosphoundecaprenol in the cytosol_0. UDP galactose:undecaprenyl-phosphate galactose phosphotransferase (EC 2.7.8.6), encoded by fig|195103.10.peg.444 or fig|195103.10.peg.573.
Subsystem: succinoglycan biosynthesis

- H2O + Dihydrophloroglucinol <=> H+ + 3-Hydroxy-5-oxohexanoate in the cytosol_0. rxn07622 (EC 3.7.1.-), encoded by fig|195103.10.peg.1382.
- H+ + 4-Hydroxybenzoate <=> CO2 + Phenol in the cytosol_0. 4 hydroxybenzoate carboxy lyase phenol forming (EC 4.1.1.61), encoded by fig|195103.10.peg.26.
Subsystem: Aminobenzoate degradation

- H2O + 6-Oxo-2-hydroxy-7-(4'-chlorophenyl)-3,8,8-trichloroocta-2E,4E,7E- trienoate <=> H+ + 2-(4'-Chlorophenyl)-3,3-dichloropropenoate + 2-Hydroxy-3-chloropenta-2,4-dienoate in the cytosol_0. rxn06905 (EC 3.7.1.-), encoded by fig|195103.10.peg.1382.
Subsystem: DDT degradation

- 2 H+ + 2 O2- => O2 + H2O2 in the cytosol_0. Superoxide:superoxide oxidoreductase (EC 1.15.1.1), encoded by fig|195103.10.peg.1398.
Subsystem: superoxide radicals degradation

- NAD + trans-3-Chloro-2-propene-1-ol <=> NADH + H+ + 3-Chloroallyl aldehyde in the cytosol_0. trans-3-Chloro-2-propene-1-ol:NAD+ oxidoreductase (EC 1.1.1.1), encoded by fig|195103.10.peg.430 or fig|195103.10.peg.2735.
- NAD + cis-3-Chloro-2-propene-1-ol <=> NADH + H+ + cis-3-Chloroallyl aldehyde in the cytosol_0. cis-3-Chloro-2-propene-1-ol:NAD+ oxidoreductase (EC 1.1.1.1), encoded by fig|195103.10.peg.2735 or fig|195103.10.peg.430.
Subsystem: Chloroalkane and chloroalkene degradation

- S-Adenosyl-L-methionine + Apigenin <=> S-Adenosyl-homocysteine + H+ + Acacetin in the cytosol_0. S Adenosyl L methionine 5 7 4 trihydroxyflavone 4 O methyltransferase (EC 2.1.1.75), encoded by fig|195103.10.peg.1264.
- H2O + Luteolin 7-O-[beta-D-glucuronosyl-(1->2)-beta-D-glucuronide]-4'-O-beta-D- glucuronide <=> Glucuronate + Luteolin 7-O-beta-D-diglucuronide in the cytosol_0. beta-D-glucuronoside glucuronosohydrolase (EC 3.2.1.31), encoded by fig|195103.10.peg.171.
Subsystem: Flavone and flavonol biosynthesis

- Isopentenyldiphosphate + Farnesyldiphosphate => PPi + H+ + trans,trans,cis-Geranylgeranyl diphosphate in the cytosol_0. Farnesyl diphosphate Isopentenyl diphosphate farnesyl cistransferase (EC 2.5.1.-), encoded by fig|195103.10.peg.1754 or fig|195103.10.peg.1894.
Subsystem: rubber biosynthesis

- DMAPP + Leachianone G <=> PPi + H+ + Sophoraflavanone G in the cytosol_0. dimethylallyl-diphosphate:leachianone-G 2''-dimethylallyltransferase (EC 2.5.1.71), encoded by fig|195103.10.peg.1315.
Subsystem: sophoraflavanone G biosynthesis

- Acetyl-CoA + Pseudotropine <=> CoA + Acetylpseudotropine in the cytosol_0. acetyl-CoA:pseudotropine O-acetyltransferase (EC 2.3.1.186), encoded by fig|195103.10.peg.2552.
Subsystem: Tropane, piperidine and pyridine alkaloid biosynthesis

- H2O + NADP + 5-(2'-Formylethyl)-4,6-dihydroxypicolinate <=> NADPH + 2 H+ + 5-(2'-Carboxyethyl)-4,6-dihydroxypicolinate in the cytosol_0. rxn03366 (EC 1.2.1.-), encoded by fig|195103.10.peg.2100.
- H2O + NAD + 5-(2'-Formylethyl)-4,6-dihydroxypicolinate <=> NADH + 2 H+ + 5-(2'-Carboxyethyl)-4,6-dihydroxypicolinate in the cytosol_0. rxn03365 (EC 1.2.1.-), encoded by fig|195103.10.peg.2100.
Subsystem: Tryptophan metabolism

- CTP + N-Methylethanolamine phosphate <=> PPi + CDP-N-methylethanolamine in the cytosol_0. CTP:N-methylethanolamine-phosphate cytidylyltransferase (EC 2.7.7.57), encoded by fig|195103.10.peg.2633.
Subsystem: superpathway of phospholipid biosynthesis II (plants)

- ADP [cytosol_0] + Phosphate [cytosol_0] + 4 H+ [extracellular_0] <=> H2O [cytosol_0] + ATP [cytosol_0] + 3 H+ [cytosol_0]. F1 ATPase (EC 3.6.3.14, 7.1.2.2), encoded by unknown gene and fig|195103.10.peg.2384 and fig|195103.10.peg.2381 and fig|195103.10.peg.2383 and unknown gene and fig|195103.10.peg.2382 and unknown genes and fig|195103.10.peg.2380.
Subsystem: ATP biosynthesis

- S-Adenosyl-L-methionine + UroporphyrinogenIII <=> S-Adenosyl-homocysteine + H+ + Precorrin 1 in the cytosol_0. S-adenosyl-L-methionine:uroporphyrinogen-III C-methyltransferase (EC 2.1.1.107), encoded by fig|195103.10.peg.1631.
- S-Adenosyl-L-methionine + Precorrin 1 <=> S-Adenosyl-homocysteine + Precorrin 2 in the cytosol_0. S-adenosyl-L-methionine:precorrin-1 C-methyltransferase (EC 2.1.1.107), encoded by fig|195103.10.peg.1631.
Subsystem: adenosylcobalamin biosynthesis II (aerobic)

- L-Alanine <=> D-Alanine in the cytosol_0. alanine racemase (EC 5.1.1.1), encoded by fig|195103.10.peg.1273 or fig|195103.10.peg.832.
- ATP + 2 D-Alanine => H+ + Phosphate + Ala-Ala + ADP in the cytosol_0. D-AlanineD-Alanine ligase (ADP-forming) (EC 6.3.2.4), encoded by unknown gene.
Subsystem: D-Alanine metabolism

- H2O + 2-Hydroxy-6-oxo-(2'-aminophenyl)-hexa-2,4-dienoate <=> H+ + Anthranilate + Oxopent-4-enoate in the cytosol_0. 2-Hydroxy-6-oxo-(2'-aminophenyl)-hexa-2,4-dienoate benzoylhydrolase (EC 3.7.1.-, 3.7.1.13), encoded by fig|195103.10.peg.1382.
Subsystem: Dioxin degradation

- H2O + O2 + Cyclohexanamine <=> NH3 + H2O2 + Cyclohexanone in the cytosol_0. Cyclohexylamine:oxygen oxidoreductase (deaminating) (EC 1.4.3.12), encoded by fig|195103.10.peg.362.
Subsystem: Caprolactam degradation

- CTP + KDO => PPi + H+ + CMP-KDO in the cytosol_0. CTP:3-deoxy-D-manno-octulosonate cytidylyltransferase (EC 2.7.7.38), encoded by fig|195103.10.peg.1893.
Subsystem: Lipopolysaccharide biosynthesis

- D-Lactate + Ubiquinone-8 => Pyruvate + Ubiquinol-8 in the cytosol_0. D-lactate dehydrogenase (EC 1.1.-.-, 1.1.2.4, 1.1.5.-), encoded by fig|195103.10.peg.489.
Subsystem: superpathway of methylglyoxal degradation

- H2O + 2-Hydroxy-6-oxo-7-methylocta-2,4-dienoate <=> H+ + Oxopent-4-enoate + Isobutyrate in the cytosol_0. 2-Hydroxy-6-oxo-7-methylocta-2,4-dienoate acylhydrolase (EC 3.7.1.-), encoded by fig|195103.10.peg.1382.
- Acetate + H+ + Oxopent-4-enoate <=> H2O + 2-Hydroxy-6-oxo-hept-2,4-dienoate in the cytosol_0. 2-hydroxymuconic semi-aldehyde (m-xylene) (EC 3.7.1.-), encoded by fig|195103.10.peg.1382.
Subsystem: Xylene degradation

- H2O + 3-Ketolactose <=> beta-D-Glucose + 3-Keto-beta-D-galactose in the cytosol_0. 3-Ketolactose galactohydrolase (EC 3.2.1.23), encoded by fig|195103.10.peg.1425 or fig|195103.10.peg.1177 or fig|195103.10.peg.738 or fig|195103.10.peg.147 or fig|195103.10.peg.798.
Subsystem: lactose degradation II

- (Z)-Phenylacetaldehyde oxime <=> H2O + Benzyl cyanide in the cytosol_0. (Z)-phenylacetaldehyde-oxime hydro-lyase (EC 4.99.1.7), encoded by fig|195103.10.peg.1273 or fig|195103.10.peg.832.
Subsystem: Cyanoamino acid metabolism

- Isopentenyldiphosphate + Geranylgeranyl diphosphate => PPi + H+ + pendp in the cytosol_0. geranylgeranyl diphosphate isopentenyl diphosphate transtransferase (EC 2.5.1.81), encoded by fig|195103.10.peg.2416 or fig|195103.10.peg.2300.
Subsystem: ophiobolin F biosynthesis

- H2O + ATP + Selenide <=> Phosphate + AMP + 2 H+ + Selenophosphate in the cytosol_0. ATP:selenide, water phosphotransferase (EC 2.7.9.3), encoded by fig|195103.10.peg.2313.
Subsystem: Selenocompound metabolism

- NADH + H+ + Chloral hydrate <=> H2O + NAD + Trichloroethanol in the cytosol_0. Trichloroethanol:NAD+ oxidoreductase (EC 1.1.1.1), encoded by fig|195103.10.peg.430 or fig|195103.10.peg.2735.
Subsystem: Metabolism of xenobiotics by cytochrome P450

- CMP-N-acetylneuraminate + GM3 <=> CMP + H+ + GD3 in the cytosol_0. CMP N acetylneuraminate alpha N acetylneuraminyl 2 3 beta D galactoside alpha 2 8 N acetylneuraminyltransferase (EC 2.4.99.8), encoded by fig|195103.10.peg.2019.
- H2O + GM1 <=> Galactose + GM2 in the cytosol_0. D Galactosyl N acetyl D galactosaminyl N acetylneuraminyl D galactosyl D glucosylceramide galactohydrolase (EC 3.2.1.23), encoded by fig|195103.10.peg.738 or fig|195103.10.peg.1177 or fig|195103.10.peg.1425 or fig|195103.10.peg.798 or fig|195103.10.peg.147.
Subsystem: Glycosphingolipid biosynthesis - ganglio series

- Acetyl-CoA + Butyryl-CoA <=> CoA + 3-Oxohexanoyl-CoA in the cytosol_0. butanoyl CoA acetyl CoA C butanoyltransferase (EC 2.3.1.16, 2.3.1.9), encoded by fig|195103.10.peg.2388.
Subsystem: Fatty acid elongation

- ATP + DMAPP <=> PPi + H+ + Isopentenyl-ATP in the cytosol_0. 2-Isopentenyl-diphosphate:ATP delta2-isopentenyltransferase (EC 2.5.1.-, 2.5.1.112), encoded by fig|195103.10.peg.1232.
- ADP + DMAPP <=> PPi + H+ + Isopentenyl-ADP in the cytosol_0. 2-Isopentenyl-diphosphate:ADP delta2-isopentenyltransferase (EC 2.5.1.-, 2.5.1.112), encoded by fig|195103.10.peg.1232.
Subsystem: Zeatin biosynthesis

- NADPH + H+ + N2-Acetyl-L-aminoadipyl-delta-phosphate => NADP + Phosphate + N2-Acetyl-L-aminoadipate semialdehyde in the cytosol_0. rxn04658 (EC 1.2.1.-), encoded by fig|195103.10.peg.2100.
Subsystem: L-lysine biosynthesis V

- Farnesyldiphosphate <=> PPi + H+ + alpha-Farnesene in the cytosol_0. 2E 6E farnesyl diphosphate lyase 3E 6E alpha farnesene forming (EC 4.2.3.46), encoded by fig|195103.10.peg.664.
Subsystem: Sesquiterpenoid and triterpenoid biosynthesis

- Isochorismate => Pyruvate + SALC in the cytosol_0. isochorismate pyruvate lyase salicylate forming (EC 4.2.99.21), encoded by fig|195103.10.peg.693.
Subsystem: Biosynthesis of siderophore group nonribosomal peptides

- ATP + Sedoheptulose7-phosphate <=> ADP + H+ + Sedoheptulose 1,7-bisphosphate in the cytosol_0. ATP:Sedoheptulose 7-phosphate 1-phosphotransferase (EC 2.7.1.11), encoded by (fig|195103.10.peg.1343 or fig|195103.10.peg.330) or fig|195103.10.peg.58.
Subsystem: sedoheptulose bisphosphate bypass

- HCN + Mercaptopyruvate <=> Pyruvate + H+ + Thiocyanate in the cytosol_0. 3-mercaptopyruvate:cyanide sulfurtransferase (EC 2.8.1.2), encoded by fig|195103.10.peg.1738.
Subsystem: L-cysteine degradation III

- H2O + Geranyldiphosphate <=> PPi + H+ + Linalool in the cytosol_0. geranyl-diphosphate diphosphate-lyase [(3R)-linalool-forming] (EC 4.2.3.26), encoded by fig|195103.10.peg.1221.
Subsystem: Monoterpenoid biosynthesis

- 3 S-Adenosyl-L-methionine <=> 4 H+ + 3 5-Methylthioadenosine + Nicotianamine in the cytosol_0. S adenosyl L methionine S adenosyl L methionine 3 amino 3 carboxypropyltransferase (EC 2.5.1.43), encoded by fig|195103.10.peg.1479.
Subsystem: 2'-deoxymugineic acid phytosiderophore biosynthesis

- D-Arabinonate <=> H2O + 2-Dehydro-3-deoxy-D-xylonate in the cytosol_0. D-Arabinonate hydro-lyase (EC 4.2.1.5), encoded by fig|195103.10.peg.344.
Subsystem: superpathway of pentose and pentitol degradation

- NAD + CoA + 3MOP => NADH + 2-Methylbutyryl-CoA + CO2 in the cytosol_0. S 3 methyl 2 oxopentanoate NAD plus 2 oxidoreductase CoA methylbutanoylating (EC 1.2.1.-, 1.2.1.25), encoded by unknown gene.
Subsystem: L-isoleucine degradation I

- Undecaprenylphosphate + UDP-N-acetylglucosamine => UMP + Undecaprenyl diphospho N-acetyl-glucosamine in the cytosol_0. UDP N acetyl D glucosamine undecaprenyl phosphate N acetyl D glucosamine phosphotransferase (EC 2.7.8.33), encoded by unknown gene.
Subsystem: enterobacterial common antigen biosynthesis

- CoA + NAD + 4MOP => CO2 + NADH + Isovaleryl-CoA in the cytosol_0. 4 methyl 2 oxopentanoate NAD plus oxidoreductase CoA mehtylpropanoylating (EC 1.2.1.25), encoded by unknown gene.
Subsystem: L-leucine degradation I

- Sulfite + 3 NADPH + 3 H+ => H2S + 3 NADP + 3 H2O in the cytosol_0. hydrogen-sulfide:NADP+ oxidoreductase (EC 1.8.1.2, 1.8.2.2), encoded by unknown gene.
Subsystem: Sulfur metabolism